# Metabolic pathways - Mycoplasma putrefaciens KS1 (part 2 of 2)
KEGG pathway mpf01100
Organism: Mycoplasma putrefaciens KS1 (Prokaryotes > Bacteria > Mycoplasmatota > Mycoplasma)
Genes are placed on KEGG's reference pathway by orthology. The organism may not use every step.

Further reactions:
  Xanthosine <=> Xanthine. Xanthosine + Orthophosphate <=> Xanthine + alpha-D-Ribose 1-phosphate (R02297, EC 2.4.2.1). Catalysed by purine-nucleoside phosphorylase: deoD.
  dGTP <=> dGMP. dGTP + H2O <=> dGMP + Diphosphate (R01855, EC 3.6.1.-). Catalysed by XTP/dITP diphosphohydrolase: MPUT_0297.
  Deoxyguanosine <=> Guanine. Deoxyguanosine + Orthophosphate <=> Guanine + 2-Deoxy-D-ribose 1-phosphate (R01969, EC 2.4.2.1). Catalysed by purine-nucleoside phosphorylase: deoD.
  Dihydrofolate <=> Folate. Dihydrofolate + NAD+ <=> Folate + NADH + H+ (R02235, EC 1.5.1.3). Catalysed by dihydrofolate reductase: folA.
  Folate <=> Tetrahydrofolate. Tetrahydrofolate + 2 NAD+ <=> Folate + 2 NADH + 2 H+ (R00937, EC 1.5.1.3). Catalysed by dihydrofolate reductase: folA.
  Folinic acid <=> 5,10-Methenyltetrahydrofolate. ATP + Folinic acid + H+ <=> ADP + Orthophosphate + 5,10-Methenyltetrahydrofolate (R02301, EC 6.3.3.2). Catalysed by 5-formyltetrahydrofolate cyclo-ligase: MPUT_0270.
  Tetrahydrofolate <=> 10-Formyltetrahydrofolate. L-Methionyl-tRNA + 10-Formyltetrahydrofolate <=> Tetrahydrofolate + N-Formylmethionyl-tRNA (R03940, EC 2.1.2.9). Catalysed by methionyl-tRNA formyltransferase: fmt (MPUT_0313).
  Folate <=> Tetrahydrofolate. Tetrahydrofolate + 2 NADP+ <=> Folate + 2 NADPH + 2 H+ (R00940, EC 1.5.1.3). Catalysed by dihydrofolate reductase: folA.
  Dihydrofolate <=> Folate. Dihydrofolate + NADP+ <=> Folate + NADPH + H+ (R02236, EC 1.5.1.3). Catalysed by dihydrofolate reductase: folA.
  Adenosine <=> Adenine. Adenosine + Orthophosphate <=> Adenine + alpha-D-Ribose 1-phosphate (R01561, EC 2.4.2.1). Catalysed by purine-nucleoside phosphorylase: deoD.
  AMP <=> Adenine. AMP + Diphosphate <=> Adenine + 5-Phospho-alpha-D-ribose 1-diphosphate (R00190, EC 2.4.2.7). Catalysed by adenine phosphoribosyltransferase: apt (MPUT_0345).
  dATP <=> dADP. dATP + Pyruvate <=> dADP + Phosphoenolpyruvate (R01138, EC 2.7.1.40). Catalysed by pyruvate kinase: pyk.
  dADP <=> dAMP. ATP + dAMP <=> ADP + dADP (R01547, EC 2.7.4.3). Catalysed by adenylate kinase: adk.
  Deoxyadenosine <=> Adenine. Deoxyadenosine + Orthophosphate <=> Adenine + 2-Deoxy-D-ribose 1-phosphate (R02557, EC 2.4.2.1). Catalysed by purine-nucleoside phosphorylase: deoD.
  dAMP <=> Deoxyadenosine. ATP + Deoxyadenosine <=> ADP + dAMP (R02089, EC 2.7.1.76). Catalysed by deoxyadenosine/deoxycytidine kinase: MPUT_0364.
  L-Methionine <=> Methanethiol. L-Methionine + H2O <=> Methanethiol + Ammonia + 2-Oxobutanoate (R00654, EC 4.4.1.11). Catalysed by methionine-gamma-lyase: megL (MPUT_0302).
  1-(5'-Phosphoribosyl)-5-amino-4-imidazolecarboxamide <=> 5-Amino-4-imidazolecarboxyamide. 1-(5'-Phosphoribosyl)-5-amino-4-imidazolecarboxamide + Diphosphate <=> 5-Amino-4-imidazolecarboxyamide + 5-Phospho-alpha-D-ribose 1-diphosphate (R04378, EC 2.4.2.7). Catalysed by adenine phosphoribosyltransferase: apt.
  Hypoxanthine <=> Deoxyinosine. Deoxyinosine + Orthophosphate <=> Hypoxanthine + 2-Deoxy-D-ribose 1-phosphate (R02748, EC 2.4.2.1). Catalysed by purine-nucleoside phosphorylase: deoD.
  IMP <=> Hypoxanthine. IMP + Diphosphate <=> Hypoxanthine + 5-Phospho-alpha-D-ribose 1-diphosphate (R01132, EC 2.4.2.8). Catalysed by hypoxanthine phosphoribosyltransferase: hpt-2, hpt-1.
  D-Fructose 1-phosphate <=> Glycerone phosphate. D-Fructose 1-phosphate <=> Glycerone phosphate + D-Glyceraldehyde (R02568, EC 4.1.2.13). Catalysed by fructose-bisphosphate aldolase, class II: fba.
  D-Fructose 1-phosphate <=> D-Fructose 1,6-bisphosphate. ATP + D-Fructose 1-phosphate <=> ADP + D-Fructose 1,6-bisphosphate (R13203, EC 2.7.1.56). Catalysed by 1-phosphofructokinase: pfkB (MPUT_0008).
  D-Fructose <=> D-Fructose 1-phosphate. Protein N(pi)-phospho-L-histidine + D-Fructose <=> Protein histidine + D-Fructose 1-phosphate (R03232, EC 2.7.1.202). Catalysed by fructose PTS system EIIBC or EIIC component: fruA (MPUT_0007), fruA (MPUT_0541).
  alpha-D-Glucose 6-phosphate <=> alpha-D-Glucose. Protein N(pi)-phospho-L-histidine + D-Glucose <=> Protein histidine + alpha-D-Glucose 6-phosphate (R02738, EC 2.7.1.199). Catalysed by sugar PTS system EIIA component: crr (MPUT_0546); glucose PTS system EIICB or EIICBA component: ptsG (MPUT_0117); maltose/glucose PTS system EIICB component: MPUT_0659.
  Cytidine <=> Uridine. Cytidine + H2O <=> Uridine + Ammonia (R01878, EC 3.5.4.5). Catalysed by cytidine deaminase: cdd (MPUT_0160).
  Cytidine <=> Cytosine. Cytidine + Orthophosphate <=> Cytosine + alpha-D-Ribose 1-phosphate (R02296, EC 2.4.2.2). Catalysed by pyrimidine-nucleoside phosphorylase: deoA-1, deoA-2.
  CMP <=> Cytidine. ATP + Cytidine <=> ADP + CMP (R00513, EC 2.7.1.48). Catalysed by uridine kinase: udk (MPUT_0369).
  CMP <=> Cytidine. UTP + Cytidine <=> UDP + CMP (R00516). Catalysed by uridine kinase: udk.
  CMP <=> Cytidine. GTP + Cytidine <=> GDP + CMP (R00517, EC 2.7.1.48). Catalysed by uridine kinase: udk.
  CMP <=> Cytidine. dATP + Cytidine <=> dADP + CMP (R01548). Catalysed by uridine kinase: udk.
  CMP <=> Cytidine. dGTP + Cytidine <=> dGDP + CMP (R02091). Catalysed by uridine kinase: udk.
  CMP <=> Cytidine. dCTP + Cytidine <=> dCDP + CMP (R02371). Catalysed by uridine kinase: udk.
  CMP <=> Cytidine. dUTP + Cytidine <=> dUDP + CMP (R02372). Catalysed by uridine kinase: udk.
  CDP <=> CMP. ATP + CMP <=> ADP + CDP (R00512, EC 2.7.4.25). Catalysed by CMP/dCMP kinase: cmk (MPUT_0400).
  dUDP <=> dUMP. ATP + dUMP <=> ADP + dUDP (R02098, EC 2.7.4.9). Catalysed by dTMP kinase: tmk.
  dUMP <=> dCMP. dCMP + H2O <=> dUMP + Ammonia (R01663, EC 3.5.4.12). Catalysed by dCMP deaminase: dctD (MPUT_0490).
  L-Serine <=> 5,10-Methylenetetrahydromethanopterin. L-Serine + 5,6,7,8-Tetrahydromethanopterin <=> 5,10-Methylenetetrahydromethanopterin + Glycine + H2O (R09099, EC 2.1.2.1). Catalysed by glycine hydroxymethyltransferase: glyA.
  alpha-D-Ribose 1-phosphate <=> D-Ribose 5-phosphate (R01057, EC 5.4.2.2). Catalysed by phosphoglucomutase: MPUT_0122.
  UMP <=> Uracil. UMP + Diphosphate <=> Uracil + 5-Phospho-alpha-D-ribose 1-diphosphate (R00966, EC 2.4.2.9). Catalysed by uracil phosphoribosyltransferase: upp (MPUT_0071).
  UMP <=> Uridine. UTP + Uridine <=> UDP + UMP (R00967). Catalysed by uridine kinase: udk.
  UMP <=> Uridine. GTP + Uridine <=> GDP + UMP (R00968, EC 2.7.1.48). Catalysed by uridine kinase: udk.
  UMP <=> Uridine. ITP + Uridine <=> IDP + UMP (R00970). Catalysed by uridine kinase: udk.
  UMP <=> Uridine. dGTP + Uridine <=> dGDP + UMP (R01880). Catalysed by uridine kinase: udk.
  UMP <=> Uridine. dTTP + Uridine <=> dTDP + UMP (R02097). Catalysed by uridine kinase: udk.
  UMP <=> Uridine. dCTP + Uridine <=> dCDP + UMP (R02327). Catalysed by uridine kinase: udk.
  UMP <=> Uridine. dUTP + Uridine <=> dUDP + UMP (R02332). Catalysed by uridine kinase: udk.
  Thiamin diphosphate <=> Thiamin monophosphate. Thiamin diphosphate + H2O <=> Thiamin monophosphate + Orthophosphate (R00615, EC 3.6.1.-). Catalysed by ribosome biogenesis GTPase / thiamine phosphate phosphatase: rsgA.
  Thiamin diphosphate <=> Thiamin triphosphate. Thiamin diphosphate + ADP <=> Thiamin triphosphate + AMP (R11319, EC 2.7.4.3). Catalysed by adenylate kinase: adk.
  Nicotinate D-ribonucleotide <=> Nicotinate. Nicotinate D-ribonucleotide + Diphosphate + ADP + Orthophosphate <=> Nicotinate + 5-Phospho-alpha-D-ribose 1-diphosphate + ATP + H2O + H+ (R01724, EC 6.3.4.21). Catalysed by nicotinate phosphoribosyltransferase: pncB (MPUT_0194).
  Nicotinate <=> Nicotinamide. Nicotinamide + H2O <=> Nicotinate + Ammonia (R01268, EC 3.5.1.19). Catalysed by nicotinamidase/pyrazinamidase: pncA (MPUT_0701).
  Nicotinate D-ribonucleoside <=> Nicotinate. Nicotinate D-ribonucleoside + Orthophosphate <=> Nicotinate + alpha-D-Ribose 1-phosphate + H+ (R02295, EC 2.4.2.1). Catalysed by purine-nucleoside phosphorylase: deoD.
  NAD+ <=> NADP+. ATP + NAD+ <=> ADP + NADP+ (R00104, EC 2.7.1.23). Catalysed by NAD+ kinase: MPUT_0535.
  dGDP <=> dGTP. dGTP + Pyruvate <=> dGDP + Phosphoenolpyruvate (R01858, EC 2.7.1.40). Catalysed by pyruvate kinase: pyk.
  dGDP <=> dGMP. ATP + dGMP <=> ADP + dGDP (R02090, EC 2.7.4.8). Catalysed by guanylate kinase: gmk.
  dCDP <=> dCMP. ATP + dCMP <=> ADP + dCDP (R01665, EC 2.7.4.25). Catalysed by CMP/dCMP kinase: cmk.
  L-Alanine <=> Pyruvate. L-Alanine + NAD+ + H2O <=> Pyruvate + Ammonia + NADH + H+ (R00396, EC 1.4.1.1). Catalysed by alanine dehydrogenase: ald (MPUT_0524).
  L-Citrulline <=> L-Arginine. L-Arginine + H2O <=> L-Citrulline + Ammonia (R00552, EC 3.5.3.6). Catalysed by arginine deiminase: arcA (MPUT_0513).
  Thymine <=> Thymidine. Thymidine + Orthophosphate <=> Thymine + 2-Deoxy-D-ribose 1-phosphate (R01570, EC 2.4.2.2). Catalysed by pyrimidine-nucleoside phosphorylase: deoA-1, deoA-2.
  Thymidine <=> dTMP. ATP + Thymidine <=> ADP + dTMP (R01567, EC 2.7.1.21). Catalysed by thymidine kinase: tdk (MPUT_0679).
  Tetrahydrobiopterin <=> 7,8-Dihydrobiopterin. Tetrahydrobiopterin + NADP+ <=> 7,8-Dihydrobiopterin + NADPH + H+ (R11765, EC 1.5.1.3). Catalysed by dihydrofolate reductase: folA.
  Propanoate <=> Propanoyl phosphate. ATP + Propanoate <=> ADP + Propanoyl phosphate (R01353, EC 2.7.2.1). Catalysed by acetate kinase: ackA.
  D-Tagatose 6-phosphate <=> D-Tagatose 1,6-bisphosphate. D-Tagatose 6-phosphate + ATP <=> D-Tagatose 1,6-bisphosphate + ADP (R03236, EC 2.7.1.11). Catalysed by 6-phosphofructokinase 1: pfkA.
  D-Tagatose 6-phosphate <=> D-Tagatose 1,6-bisphosphate. CTP + D-Tagatose 6-phosphate <=> CDP + D-Tagatose 1,6-bisphosphate (R03237, EC 2.7.1.11). Catalysed by 6-phosphofructokinase 1: pfkA.
  D-Tagatose 6-phosphate <=> D-Tagatose 1,6-bisphosphate. UTP + D-Tagatose 6-phosphate <=> UDP + D-Tagatose 1,6-bisphosphate (R03238, EC 2.7.1.11). Catalysed by 6-phosphofructokinase 1: pfkA.
  D-Tagatose 6-phosphate <=> D-Tagatose 1,6-bisphosphate. ITP + D-Tagatose 6-phosphate <=> IDP + D-Tagatose 1,6-bisphosphate (R03239, EC 2.7.1.11). Catalysed by 6-phosphofructokinase 1: pfkA.
  Glycerone <=> Glycerone phosphate. Phosphoenolpyruvate + Glycerone <=> Pyruvate + Glycerone phosphate (R01012, EC 2.7.1.121). Catalysed by phosphoenolpyruvate---glycerone phosphotransferase subunit DhaK: dhaK (MPUT_0043); phosphoenolpyruvate---glycerone phosphotransferase subunit DhaL: MPUT_0042; phosphoenolpyruvate---glycerone phosphotransferase subunit DhaM: MPUT_0041.
  3,4-Dihydroxymandelaldehyde <=> 3,4-Dihydroxyphenylethyleneglycol. 3,4-Dihydroxyphenylethyleneglycol + NAD+ <=> 3,4-Dihydroxymandelaldehyde + NADH + H+ (R04880, EC 1.1.1.1). Catalysed by alcohol dehydrogenase, propanol-preferring: adh.
  3'-Phosphoadenylyl sulfate <=> Adenylyl sulfate. 3'-Phosphoadenylyl sulfate + H2O <=> Adenylyl sulfate + Orthophosphate (R00508, EC 3.1.3.7). Catalysed by bifunctional oligoribonuclease and PAP phosphatase NrnA: MPUT_0308, MPUT_0680.
  sn-Glycerol 3-phosphate <=> Glycerone phosphate. sn-Glycerol 3-phosphate + NAD+ <=> Glycerone phosphate + NADH + H+ (R00842, EC 1.1.1.94). Catalysed by glycerol-3-phosphate dehydrogenase (NAD(P)+): gpsA (MPUT_0402).
  sn-Glycerol 3-phosphate <=> Glycerone phosphate. sn-Glycerol 3-phosphate + NADP+ <=> Glycerone phosphate + NADPH + H+ (R00844, EC 1.1.1.94). Catalysed by glycerol-3-phosphate dehydrogenase (NAD(P)+): gpsA.
  sn-Glycerol 3-phosphate <=> Glycerone phosphate. sn-Glycerol 3-phosphate + Oxygen <=> Glycerone phosphate + Hydrogen peroxide (R00846, EC 1.1.3.21). Catalysed by glycerol-3-phosphate oxidase: glpO (MPUT_0570).
  sn-Glycerol 3-phosphate <=> Glycerol. ATP + Glycerol <=> ADP + sn-Glycerol 3-phosphate (R00847, EC 2.7.1.30). Catalysed by glycerol kinase: glpK (MPUT_0571).
  sn-Glycerol 3-phosphate <=> 1-Acyl-sn-glycerol 3-phosphate. Acyl phosphate + sn-Glycerol 3-phosphate <=> 1-Acyl-sn-glycerol 3-phosphate + Orthophosphate (R12241, EC 2.3.1.275). Catalysed by acyl phosphate:glycerol-3-phosphate acyltransferase: plsY (MPUT_0449).
  CDP-diacylglycerol <=> Phosphatidylglycerophosphate. CDP-diacylglycerol + sn-Glycerol 3-phosphate <=> CMP + Phosphatidylglycerophosphate (R01801, EC 2.7.8.5). Catalysed by CDP-diacylglycerol---glycerol-3-phosphate 3-phosphatidyltransferase: pgsA (MPUT_0695).
  Cardiolipin <=> Phosphatidylglycerol. 2 Phosphatidylglycerol <=> Cardiolipin + Glycerol (R07390, EC 2.7.8.-). Catalysed by cardiolipin synthase A/B: cls (MPUT_0672).
  D-Glucose 6-phosphate <=> D-Fructose 6-phosphate (R00771, EC 5.3.1.9). Catalysed by glucose-6-phosphate isomerase: pgiB.
  Cys-Gly <=> Glycine + L-Cysteine. Cys-Gly + H2O <=> L-Cysteine + Glycine (R00899, EC 3.4.11.1). Catalysed by leucyl aminopeptidase: MPUT_0638.
  R-S-Cysteinylglycine <=> S-Substituted L-cysteine. R-S-Cysteinylglycine + H2O <=> S-Substituted L-cysteine + Glycine (R04951, EC 3.4.11.1). Catalysed by leucyl aminopeptidase: MPUT_0638.
  ITP <=> IMP. ITP + H2O <=> IMP + Diphosphate (R00720, EC 3.6.1.66). Catalysed by XTP/dITP diphosphohydrolase: MPUT_0297.
  Ethanol <=> Acetaldehyde. Ethanol + NAD+ <=> Acetaldehyde + NADH + H+ (R00754, EC 1.1.1.1). Catalysed by alcohol dehydrogenase, propanol-preferring: adh.
  Deoxycytidine <=> dCMP. ATP + Deoxycytidine <=> ADP + dCMP (R01666, EC 2.7.1.74). Catalysed by deoxyadenosine/deoxycytidine kinase: MPUT_0364.
  D-Mannitol 1-phosphate <=> D-Fructose 6-phosphate. D-Mannitol 1-phosphate + NAD+ <=> D-Fructose 6-phosphate + NADH + H+ (R00758, EC 1.1.1.17). Catalysed by mannitol-1-phosphate 5-dehydrogenase: mtlD (MPUT_0504).
  Nicotinamide-beta-riboside <=> Nicotinamide. Nicotinamide-beta-riboside + Orthophosphate <=> Nicotinamide + alpha-D-Ribose 1-phosphate (R02294, EC 2.4.2.1). Catalysed by purine-nucleoside phosphorylase: deoD.
  Nicotinamide D-ribonucleotide <=> NAD+. ATP + Nicotinamide D-ribonucleotide <=> Diphosphate + NAD+ (R00137, EC 2.7.7.18). Catalysed by nicotinate-nucleotide adenylyltransferase: nadD.
  Nicotinamide D-ribonucleotide <=> Nicotinate D-ribonucleotide. Nicotinamide D-ribonucleotide + H2O <=> Nicotinate D-ribonucleotide + Ammonia (R02322, EC 3.5.1.42). Catalysed by nicotinamide-nucleotide amidase: cinA (MPUT_0408).
  Deoxycytidine <=> Deoxyuridine. Deoxycytidine + H2O <=> Deoxyuridine + Ammonia (R02485, EC 3.5.4.5). Catalysed by cytidine deaminase: cdd.
  Deoxyuridine <=> dUMP. ATP + Deoxyuridine <=> ADP + dUMP (R02099, EC 2.7.1.21). Catalysed by thymidine kinase: tdk.
  Deoxyuridine <=> Uracil. Deoxyuridine + Orthophosphate <=> Uracil + 2-Deoxy-D-ribose 1-phosphate (R02484, EC 2.4.2.2, 2.4.2.1). Catalysed by pyrimidine-nucleoside phosphorylase: deoA-1, deoA-2; purine-nucleoside phosphorylase: deoD.
  beta-D-Fructose 6-phosphate <=> alpha-D-Glucose 6-phosphate. alpha-D-Glucose 6-phosphate <=> beta-D-Fructose 6-phosphate (R02740, EC 5.3.1.9). Catalysed by glucose-6-phosphate isomerase: pgiB.
  2-Deoxy-D-ribose 5-phosphate <=> D-Glyceraldehyde 3-phosphate. 2-Deoxy-D-ribose 5-phosphate <=> D-Glyceraldehyde 3-phosphate + Acetaldehyde (R01066, EC 4.1.2.4). Catalysed by deoxyribose-phosphate aldolase: deoC (MPUT_0123).
  XTP <=> Xanthosine 5'-phosphate. XTP + H2O <=> Xanthosine 5'-phosphate + Diphosphate (R02720, EC 3.6.1.66). Catalysed by XTP/dITP diphosphohydrolase: MPUT_0297.
  3-Mercaptolactate <=> Mercaptopyruvate. 3-Mercaptolactate + NAD+ <=> Mercaptopyruvate + NADH + H+ (R03104, EC 1.1.1.27). Catalysed by L-lactate dehydrogenase: ldh.
  2',3'-Cyclic AMP <=> 3'-AMP. 2',3'-Cyclic AMP + H2O <=> 3'-AMP (R03537, EC 3.1.4.16). Catalysed by 2',3'-cyclic-nucleotide 2'-phosphodiesterase: MPUT_0254.
  2',3'-Cyclic UMP <=> 3'-UMP. 2',3'-Cyclic UMP + H2O <=> 3'-UMP (R03538, EC 3.1.4.16). Catalysed by 2',3'-cyclic-nucleotide 2'-phosphodiesterase: MPUT_0254.
  Carbamate <=> Carbamoyl phosphate. ATP + Carbamate <=> ADP + Carbamoyl phosphate (R01395, EC 2.7.2.2). Catalysed by carbamate kinase: arcC.
  D-Allose 6-phosphate <=> D-Allulose 6-phosphate (R09030, EC 5.3.1.6). Catalysed by ribose 5-phosphate isomerase B: rpiB.
  L-Selenocysteine <=> L-Alanine + Hydrogen selenide. L-Selenocysteine + Reduced acceptor <=> Hydrogen selenide + L-Alanine + Acceptor (R03599, EC 4.4.1.16). Catalysed by cysteine desulfurase / selenocysteine lyase: MPUT_0268.
  Glutaminyl-tRNA <=> L-Glutamyl-tRNA(Gln). Glutaminyl-tRNA + L-Glutamate + Orthophosphate + ADP <=> L-Glutamyl-tRNA(Gln) + L-Glutamine + ATP + H2O (R03905, EC 6.3.5.7). Catalysed by aspartyl-tRNA(Asn)/glutamyl-tRNA(Gln) amidotransferase subunit A: gatA (MPUT_0624); aspartyl-tRNA(Asn)/glutamyl-tRNA(Gln) amidotransferase subunit B: gatB (MPUT_0623); aspartyl-tRNA(Asn)/glutamyl-tRNA(Gln) amidotransferase subunit C: gatC (MPUT_0625).
  L-Glutamyl-tRNA(Gln) <=> L-Glutamate. ATP + L-Glutamate + tRNA(Gln) <=> AMP + Diphosphate + L-Glutamyl-tRNA(Gln) (R03651, EC 6.1.1.24). Catalysed by nondiscriminating glutamyl-tRNA synthetase: gltX.
  2',3'-Cyclic CMP <=> 3'-CMP. 2',3'-Cyclic CMP + H2O <=> 3'-CMP (R03929, EC 3.1.4.16). Catalysed by 2',3'-cyclic-nucleotide 2'-phosphodiesterase: MPUT_0254.
  L-Selenomethionine <=> Methaneselenol. L-Selenomethionine + H2O <=> Methaneselenol + Ammonia + 2-Oxobutanoate (R04770, EC 4.4.1.11). Catalysed by methionine-gamma-lyase: megL.
  L-Selenomethionine <=> Selenomethionyl-tRNA(Met). ATP + L-Selenomethionine + tRNA(Met) <=> AMP + Diphosphate + Selenomethionyl-tRNA(Met) (R04773, EC 6.1.1.10). Catalysed by methionyl-tRNA synthetase: metG (MPUT_0036).
  2',3'-Cyclic GMP <=> Guanosine 3'-phosphate. 2',3'-Cyclic GMP + H2O <=> Guanosine 3'-phosphate (R05135, EC 3.1.4.16). Catalysed by 2',3'-cyclic-nucleotide 2'-phosphodiesterase: MPUT_0254.
  trans-3-Chloroallyl aldehyde <=> trans-3-Chloro-2-propene-1-ol. trans-3-Chloro-2-propene-1-ol + NAD+ <=> trans-3-Chloroallyl aldehyde + NADH + H+ (R05233, EC 1.1.1.1). Catalysed by alcohol dehydrogenase, propanol-preferring: adh.
  cis-3-Chloroallyl aldehyde <=> cis-3-Chloro-2-propene-1-ol. cis-3-Chloro-2-propene-1-ol + NAD+ <=> cis-3-Chloroallyl aldehyde + NADH + H+ (R05234, EC 1.1.1.1). Catalysed by alcohol dehydrogenase, propanol-preferring: adh.
  (R)-Lipoate <=> Lipoyl-AMP. ATP + (R)-Lipoate <=> Diphosphate + Lipoyl-AMP (R07770, EC 6.3.1.20). Catalysed by lipoate---protein ligase: lplA, MPUT_0560.
  (R)-Lipoate <=> Enzyme N6-(lipoyl)lysine. ATP + (R)-Lipoate + [Lipoyl-carrier protein]-L-lysine <=> Protein N6-(lipoyl)lysine + AMP + Diphosphate (R11143, EC 6.3.1.20). Catalysed by lipoate---protein ligase: lplA, MPUT_0560.
  Acyl-[acyl-carrier protein] <=> Acyl phosphate. Acyl-[acyl-carrier protein] + Orthophosphate <=> Acyl phosphate + Acyl-carrier protein (R12240, EC 2.3.1.274). Catalysed by phosphate acyltransferase: plsX (MPUT_0222).
  (R)-Lipoate <=> Lipoylprotein. ATP + (R)-Lipoate + Glycine cleavage system H <=> Lipoylprotein + AMP + Diphosphate (R12433, EC 6.3.1.20). Catalysed by lipoate---protein ligase: lplA, MPUT_0560.
  Dihydrolipoate <=> Dihydrolipoyl-AMP. ATP + Dihydrolipoate <=> Dihydrolipoyl-AMP + Diphosphate (R12434). Catalysed by lipoate---protein ligase: lplA, MPUT_0560.

Other genes on the map:
  atpB (MPUT_0073): ATP synthase subunit [K02108]
  atpF (MPUT_0075): ATP synthase subunit [K02109]
  atpE (MPUT_0074): ATP synthase subunit [K02110]
  atpA-1 (MPUT_0077): ATP synthase F1, alpha subunit [K02111; EC 7.1.2.2, 7.2.2.1]
  atpA-2 (MPUT_0341): ATP synthase F1, alpha subunit [K02111; EC 7.1.2.2, 7.2.2.1]
  atpD-1 (MPUT_0079): ATP synthase F1, beta subunit [K02112; EC 7.1.2.2, 7.2.2.1]
  atpD-2 (MPUT_0342): ATP synthase F1, beta subunit [K02112; EC 7.1.2.2, 7.2.2.1]
  atpH (MPUT_0076): ATP synthase F1, delta subunit [K02113]
  atpC (MPUT_0080): ATP synthase F1 epsilon subunit [K02114]
  atpG (MPUT_0078): ATP synthase F1 gamma subunit [K02115]

Modules complete in this genome:
  Glycolysis, core module involving three-carbon compounds (M00002)
  PRPP biosynthesis, ribose-5P => PRPP (M00005)
  F-type ATPase, prokaryotes and chloroplasts (M00157)
  Phosphate acetyltransferase-acetate kinase pathway, acetyl-CoA => acetate (M00579)
  Pyruvate oxidation, pyruvate => acetyl-CoA (M00307)
